Arginine and proline metabolism in Parabacteroides distasonis CL03T12C09
Subsystem of AGORA2 Parabacteroides distasonis CL03T12C09, a genome-scale metabolic model of Parabacteroides distasonis CL03T12C09, version 2.01. It holds 30 reactions and 37 genes.
Reactions are grouped by the subsystem they have in other AGORA2 strains.

- 1-Pyrroline-4-hydroxy-2-carboxylate + H2O + H+ ⇌ 2,5-Dioxopentanoate + Ammonium in the cytoplasm. 1-Pyrroline-4-hydroxy-2-carboxylate aminohydrolase (decyclizing) (EC 3.5.4.22), encoded by HMPREF1075_RS13280.
- 5-Aminopentanoate + Lipoate ⇌ dihydrolipoate + H+ + D-proline in the cytoplasm. 5-Aminopentanoate:lipoate oxidoreductase (cyclizing) (EC 1.4.1.12, 1.21.4.1), encoded by WP_005859329.1.
- 5-Deoxyadenosine + H2O → 5-deoxyribose + Adenine in the cytoplasm. 5-deoxyadenosine nuclosidase, no gene assigned.
- N(2)-acetyl-L-ornithine + Carbamoyl phosphate → N-Acetyl-L-citrulline + phosphate in the cytoplasm. N-acetylornithine carbamoyltransferase (EC 2.1.3.9), encoded by HMPREF1075_RS00955 or HMPREF1075_RS10985 or WP_005858099.1.
- N(2)-acetyl-L-ornithine + 2-Oxoglutarate ⇌ 2-acetamido-5-oxopentanoate + L-glutamate in the cytoplasm. acetylornithine transaminase (EC 2.6.1.11), encoded by 999416.3.727_7.peg.
- 2-Oxoglutarate + Ornithine ⇌ 5-amino-2-oxopentanoic acid + L-glutamate in the cytoplasm. 2,5-Diaminopentanoate:2-oxoglutarate aminotransferase, encoded by WP_005861937.1.
- ATP + L-glutamate → ADP + L-Glutamate 5-phosphate in the cytoplasm. glutamate 5-kinase (EC 2.7.2.11), encoded by 999416.3.191.peg.
- L-Glutamate 5-phosphate + H+ + NADPH ⇌ L-Glutamate 5-semialdehyde + NADP+ + phosphate in the cytoplasm. Glutamate-5-semialdehyde dehydrogenase, reversible (EC 1.2.1.41), encoded by 999416.3.190.peg.
- N(2)-acetyl-L-ornithine + L-glutamate ⇌ N-acetyl-L-glutamate(2-) + Ornithine in the cytoplasm. ornithine transacetylase (EC 2.3.1.35), encoded by 999416.3.3360_17.peg.
- N-acetyl-L-glutamate(2-) + ATP → N-acetyl-L-gamma-glutamyl phosphate(3-) + ADP in the cytoplasm. acetylglutamate kinase (EC 2.7.2.8), encoded by WP_005855613.1 or HMPREF1075_RS04570 or WP_005855613.1 or HMPREF1075_RS04570.
- 4-Aminobutanoate + L-arginine ⇌ 4-Guanidinobutanoate + Ornithine in the cytoplasm. L-Arginine:glycine amidinotransferase, encoded by HMPREF1075_RS16870 or fsa.
- 2-Oxoglutarate + Ornithine → L-Glutamate 5-semialdehyde + L-glutamate in the cytoplasm. ornithine transaminase (EC 2.6.1.13), encoded by HMPREF1075_RS18380.
- S-Adenosyl-L-methionine + H+ → S-Adenosylmethioninamine + CO2 in the cytoplasm. Adenosylmethionine Decarboxylase (EC 4.1.1.50), no gene assigned.
- L-arginine + H+ → agmatinium(2+) + CO2 in the cytoplasm. arginine decarboxylase (EC 4.1.1.19), encoded by FQN59_RS20600.
- agmatinium(2+) + H2O → N-Carbamoylputrescine + Ammonium in the cytoplasm. Agmantine deiminase (EC 3.5.3.12), encoded by HMPREF1075_RS07340.
- creatinine + H2O + H+ ⇌ N-Methylhydantoin + Ammonium in the cytoplasm. Creatinine iminohydrolase, encoded by HMPREF1075_RS14560.
- 2-Oxoglutarate + erythro-4-hydroxy-L-glutamate(1-) → 4-hydroxy-2-oxoglutarate(2-) + L-glutamate in the cytoplasm. L-Erythro-4-Hydroxyglutamate:2-Oxoglutarate Aminotransferase (EC 2.6.1.1), encoded by HMPREF1075_RS06965 or WP_005859478.1 or HMPREF1075_RS06035 or FQN59_RS02615 or HMPREF1075_RS06330 or HMPREF1075_RS01950 or HMPREF1075_RS14565.
- 4-hydroxy-2-oxoglutarate(2-) ⇌ glyoxylate + Pyruvate in the cytoplasm. 2-dehydro-3-deoxy-phosphogluconate aldolase (EC 4.1.2.14), encoded by (HMPREF1075_RS15905 and HMPREF1075_RS15905) or HMPREF1075_RS15905.
- gamma-glutamyl-gamma-butyraldehyde + H2O + NADP+ ⇌ gamma-glutamyl-gamma aminobutyric acid + 2 H+ + NADPH in the cytoplasm. gamma-glutamyl-gamma aminobutyric acid dehydrogenase (EC 1.2.1.-), encoded by HMPREF1075_RS15720 or FQN59_RS09000.
- gamma-glutamyl-gamma-butyraldehyde + H2O + NAD+ ⇌ gamma-glutamyl-gamma aminobutyric acid + 2 H+ + NADH in the cytoplasm. Gamma-glutamyl-gamma aminobutyric acid dehydrogenase, NAD (EC 1.2.1.-), encoded by HMPREF1075_RS15720 or FQN59_RS09000.
- S-Adenosyl-L-methionine + [Myeline basic protein] L-arginine ⇌ S-Adenosyl-L-homocysteine + H+ + [Myeline basic protein] N(omega)-methyl-L-arginine in the cytoplasm. S-Adenosyl-L-methionine:[myelin-basic-protein]-arginine N-omega methyltransferase, encoded by WP_005855463.1.
- 5-Methylthioadenosine + H2O → 5-Methylthio-D-ribose + Adenine in the cytoplasm. methylthioadenosine nucleosidase (EC 3.2.2.16), no gene assigned.
- 5-Methylthio-5-deoxy-D-ribose 1-phosphate ⇌ 5-Methylthio-5-deoxy-D-ribulose 1-phosphate in the cytoplasm. 5-Methylthioribose-1-Phosphate Isomerase (EC 5.3.1.23), encoded by HMPREF1075_RS00850.
- NADP+ + L-proline ⇌ 1-Pyrroline-5-carboxylate + 2 H+ + NADPH in the cytoplasm. L-ProlineNADP+ 5-oxidoreductase (EC 1.5.1.2), encoded by WP_005854240.1 or HMPREF1075_RS01005.
- NAD+ + L-proline → 1-Pyrroline-5-carboxylate + 2 H+ + NADH in the cytoplasm. L-ProlineNAD+ 5-Oxidoreductase (EC 1.5.1.2, 1.5.99.8), encoded by HMPREF1075_RS01005 or WP_005854240.1.
- Putrescine + Spermidine ⇌ trimethylenediaminium + Homospermidine in the cytoplasm. Spermidine:putrescine 4-aminobutyltransferase, encoded by WP_005858827.1 or WP_005861268.1.
- 2-Oxoglutarate + Putrescine → 4-Aminobutanal + L-glutamate in the cytoplasm. Putrescine Transaminase (EC 2.6.1.29), encoded by WP_029257232.1.
- Acetyl-CoA + Spermidine → N(1)-acetylspermidinium(2+) + CoA + H+ in the cytoplasm. Spermidine acetyltransferase (EC 2.3.1.57), encoded by HMPREF1075_RS06025.
- Acetyl-CoA + Spermidine → CoA + H+ + N(8)-acetylspermidinium(2+) in the cytoplasm. Spermidine acetyltransferase (N8) (EC 2.3.1.57, 2.6.1.29), encoded by HMPREF1075_RS06025.
- H2O + 2 H+ + Urea → CO2 + 2 Ammonium in the cytoplasm. urease (EC 3.5.1.5), encoded by HMPREF1075_RS07345.

Genes: HMPREF1075_RS13280, WP_005859329.1, WP_005855613.1, HMPREF1075_RS04570, HMPREF1075_RS00955, HMPREF1075_RS10985, WP_005858099.1, 999416.3.727_7.peg, HMPREF1075_RS07340, HMPREF1075_RS16870, fsa, FQN59_RS20600, HMPREF1075_RS14560, WP_005861937.1, HMPREF1075_RS15905, HMPREF1075_RS06965, WP_005859478.1, HMPREF1075_RS06035, FQN59_RS02615, HMPREF1075_RS06330, HMPREF1075_RS01950, HMPREF1075_RS14565, 999416.3.190.peg, HMPREF1075_RS15720, FQN59_RS09000, 999416.3.191.peg, WP_005855463.1, HMPREF1075_RS00850, HMPREF1075_RS18380, 999416.3.3360_17.peg, WP_005854240.1, HMPREF1075_RS01005, WP_005858827.1, WP_005861268.1, WP_029257232.1, HMPREF1075_RS06025, HMPREF1075_RS07345